AGORA2 Clostridiaceae nov ERR2230154: Butanoate metabolism
Organism: Clostridiaceae nov ERR2230154
3 reactions and 3 genes.

1. acyl-CoA dehydrogenase (butanoyl-CoA) (ACOAD1), EC 1.3.8.1
   crotonoyl-CoA(4-) + H+ + NADH <=> Butanoyl-CoA + NAD+  (cytosol)
   Genes: ERR2230154.contigs.RAST.CDS.881

2. Butyrate kinase, reversible (BUTKr), EC 2.7.2.7
   ATP + Butyrate <=> ADP + Butanoyl phosphate  (cytosol)
   Genes: ERR2230154.contigs.RAST.CDS.850

3. acetoacetyl-CoA reductase (PHPB2), EC 1.1.1.36
   Acetoacetyl-CoA + H+ + NADPH <=> (S)-3-hydroxybutanoyl-CoA(4-) + NADP+  (cytosol)
   Genes: ERR2230154.contigs.RAST.CDS.884